Glycine, serine, alanine, and threonine metabolism in Homo sapiens
Subsystem of SYNPD (opencobra/COBRA.papers), a genome-scale metabolic model of Homo sapiens. It holds 19 reactions and 17 genes.

1. Aminoacetone:Oxygen Oxidoreductase (Deaminating) (Flavin-Containing), EC 1.4.3.6
   Water + Oxygen + Ammonioacetone => Hydrogen Peroxide + Ammonium + Methylglyoxal  (cytosol)
   Genes: AOC3
   Evidence: PMID 10328770, 12878330

2. Glycine Hydroxymethyltransferase, Reversible, Mitochondrial, EC 2.1.2.1
   5,6,7,8-Tetrahydrofolate + L-Serine <=> Water + Glycine + 5,10-Methylenetetrahydrofolate  (mitochondrion)
   Genes: SHMT2 or SHMT1
   Evidence: PMID 8505317, 8611185, 9038835

3. 5-Aminolevulinate Synthase, EC 2.3.1.37
   Proton + Glycine + Succinyl Coenzyme A => Coenzyme A + Carbon Dioxide + 5-Amino-4-Oxopentanoate  (mitochondrion)
   Genes: ALAS2 or GCAT or ALAS1 or ALAS1
   Evidence: PMID 2263504

4. Glycine C-Acetyltransferase, EC 2.3.1.29
   Acetyl Coenzyme A + Glycine <=> Coenzyme A + L-2-Amino-3-Oxobutanoic Acid  (mitochondrion)
   Genes: GCAT
   Evidence: PMID 10712613

5. L-2-Amino-3-Oxobutanoate Decarboxylation, Mitochondrial (Spontaneous), EC 1.1.1.381
   Proton + L-2-Amino-3-Oxobutanoic Acid => Carbon Dioxide + Ammonioacetone  (mitochondrion)
   Evidence: PMID 12097150
   Note: Spontaneous reaction

6. Sarcosine Oxidase, Peroxisomal, EC 1.5.3.1
   Oxygen + Water + Sarcosine => Hydrogen Peroxide + Glycine + Formaldehyde  (peroxisome)
   Genes: PIPOX
   Evidence: PMID 10642506

7. Glycine Oxidase, Perixosomal, EC 1.4.3.19, 1.4.3.3
   Oxygen + Water + Glycine => Hydrogen Peroxide + Glyoxylate + Ammonium  (peroxisome)
   Evidence: PMID 9038835

8. L-Serine:Pyruvate Aminotransferase, EC 2.6.1.51
   Pyruvate + L-Serine => L-Alanine + 3-Hydroxypyruvate  (cytosol)
   Genes: AGXT
   Evidence: PMID 10347152, 6469715

9. Acetylation of Threonine
   Acetyl Coenzyme A + L-Threonine => Proton + Coenzyme A + Acetyl-Threonine  (mitochondrion)
   Evidence: PMID 24816252
   Note: metabolome data: actyl-threonine in blood. Similar activity as EC 2.3.1.1 - amino-acid N-acetyltransferase, localization in mitochondrial. One proton added to product side for mass and charge balance.

10. Glycine Hydroxymethyltransferase, Reversible, EC 2.1.2.1
   L-Serine + 5,6,7,8-Tetrahydrofolate <=> Water + Glycine + 5,10-Methylenetetrahydrofolate  (cytosol)
   Genes: SHMT1 or SHMT1
   Evidence: PMID 8505317, 8611185, 9038835

11. HMR_4696, EC 1.1.99.1
   Nicotinamide Adenine Dinucleotide + Choline => Proton + Nicotinamide Adenine Dinucleotide - Reduced + Betaine Aldehyde  (cytosol)
   Genes: CHDH
   KEGG R08557

12. P-Cumic Alcohol:NAD+ Oxidoreductase, EC 1.2.1.8
   Water + Nicotinamide Adenine Dinucleotide + Betaine Aldehyde <=> 2 Proton + Nicotinamide Adenine Dinucleotide - Reduced + Glycine Betaine  (cytosol)
   Genes: ALDH7A1
   Evidence: PMID 10505788, 7646513

13. Betaine-Homocysteine S-Methyltransferase, EC 2.1.1.5
   L-Homocysteine + Glycine Betaine => N,N-Dimethylglycine + L-Methionine  (cytosol)
   Genes: BHMT2 or BHMT
   Evidence: PMID 9281325

14. N, N-Dimethylglycine:Electron-Transfer Flavoprotein Oxidoreductase (Demethylating), EC 1.5.8.4
   Proton + Nicotinamide Adenine Dinucleotide Phosphate - Reduced + Formaldehyde + Sarcosine <=> Water + Nicotinamide Adenine Dinucleotide Phosphate + N,N-Dimethylglycine  (cytosol)
   Genes: PDPR or DMGDH
   KEGG R01565

15. P-Cumic Alcohol:NADP+ Oxidoreductase, EC 1.2.1.8
   Water + Nicotinamide Adenine Dinucleotide Phosphate + Betaine Aldehyde <=> 2 Proton + Nicotinamide Adenine Dinucleotide Phosphate - Reduced + Glycine Betaine  (cytosol)
   Genes: ALDH7A1
   Evidence: PMID 10505788, 7646513

16. Acetyl-Threonine acylase
   Water + Acetyl-Threonine => Acetate + L-Threonine  (cytosol)
   Genes: ACY1

17. L-Threonine Deaminase, EC 4.3.1.19
   L-Threonine => Ammonium + 2-Oxobutanoate  (cytosol)
   Genes: SDS or SDSL
   Evidence: PMID 12361482
   Note: Previous EC number: 4.2.1.16. New EC number 4.3.1.19. Can't enter this....

18. 2-Oxobutanoate Dehydrogenase, Cytosolic, EC 1.2.7.2
   Nicotinamide Adenine Dinucleotide + 2-Oxobutanoate + Coenzyme A => Nicotinamide Adenine Dinucleotide - Reduced + Carbon Dioxide + Propanoyl Coenzyme A  (cytosol)
   Note: as shown in Lehninger (4th ed.) for threonine degradation MM

19. HMR_4284, EC 3.1.1.13
   L-Threonine => Acetaldehyde + Glycine  (cytosol)

Genes: AOC3, ALAS2, GCAT, ALAS1, BHMT2, BHMT, SHMT2, SHMT1, PIPOX, AGXT, ALDH7A1, SDS, SDSL, CHDH, PDPR, DMGDH, ACY1